One subsystem of iTT548 (Fxe/biomodels), a genome-scale metabolic model of an organism or community that the file does not name: 19 reactions and 17 genes.

reaction | equation | compartment | EC | gene rule | PMID
Acetyl-CoA:carbon-dioxide ligase (ADP-forming) | Acetyl-CoA + Carboxybiotin-carboxyl-carrier protein ⇌ Malonyl-CoA + Holo-[carboxylase] | cytoplasm | 6.4.1.2 | TTC0758 and TTC1408 and TTC1409 | -
glutamate racemase | L-Glutamate ⇌ D-Glutamate | cytoplasm | 5.1.1.3 | TTC1280 | -
UDP-N-acetylmuramoyl-L-alanine:D-glutamate ligase(ADP-forming) | D-Glutamate + Adenosine 5'-triphosphate (ATP) + UDP-N-acetylmuramoyl-L-alanine → Adenosine 5'-diphosphate (ADP) + Orthophosphate + Hydron + UDP-N-acetylmuramoyl-L-alanyl-D-glutamate | cytoplasm | 6.3.2.9 | TTC0717 | -
D-alanine:D-alanine ligase (ADP-forming) | 2 D-Alanine + Adenosine 5'-triphosphate (ATP) ⇌ Adenosine 5'-diphosphate (ADP) + Orthophosphate + Hydron + D-Alanyl-D-alanine | cytoplasm | 6.3.2.4 | TTC1223 | -
UDP-N-acetylmuramoyl-L-alanyl-D-glutamyl-meso-2,6-diaminoheptanedioate:D-alanyl-D- alanine ligase(ADP-forming) | Adenosine 5'-triphosphate (ATP) + UDP-N-acetylmuramoyl-L-alanyl-D-gamma-glutamyl-meso-2,6- diaminopimelate + D-Alanyl-D-alanine → Adenosine 5'-diphosphate (ADP) + Orthophosphate + Hydron + UDP-N-acetylmuramoyl-L-alanyl-D-glutamyl-6- carboxy-L-lysyl-D-alanyl- D-alanine | cytoplasm | 6.3.2.10 | TTC0714 | -
UTP:N-acetyl-alpha-D-glucosamine-1-phosphate uridylyltransferase | Uridine 5'-triphosphate (UTP) + Hydron + N-Acetyl-alpha-D-glucosamine 1-phosphate → UDP-N-acetyl-D-glucosamine + Diphosphate | cytoplasm | 2.7.7.23 | TTC0017 | -
UDP-N-acetyl-D-glucosamine 2-epimerase | UDP-N-acetyl-D-glucosamine → UDP-N-acetyl-D-mannosamine | cytoplasm | 5.1.3.14 | TTC0948 | -
Phosphoenolpyruvate:UDP-N-acetyl-D-glucosamine 1-carboxyvinyl-transferase | UDP-N-acetyl-D-glucosamine + Phosphoenolpyruvate → Orthophosphate + UDP-N-acetyl-3-(1-carboxyvinyl)-D-glucosamine | cytoplasm | 2.5.1.7 | TTC1854 | -
UDP-N-acetylmuramate:NADP+ oxidoreductase | Hydron + Reduced nicotinamide adenine dinucleotide phosphate (NADPH) + UDP-N-acetyl-3-(1-carboxyvinyl)-D-glucosamine → UDP-N-acetylmuramate + Nicotinamide adenine dinucleotide phosphate (NADP) | cytoplasm | 1.1.1.158 | TTC0721 | -
UDP-N-acetylmuramate:L-alanine ligase (ADP-forming) | L-Alanine + UDP-N-acetylmuramate + Adenosine 5'-triphosphate (ATP) → Adenosine 5'-diphosphate (ADP) + Orthophosphate + Hydron + UDP-N-acetylmuramoyl-L-alanine | cytoplasm | 6.3.2.8 | TTC0720 | -
UDP-N-acetyl-D-glucosamine:N-acetyl-alpha-D-muramyl(oyl-L-Ala-gamma-D-Glu-L-Lys-D-Ala- D-Ala)-diphosphoundecaprenol 4-beta-N-acetylglucosaminlytransferase | UDP-N-acetyl-D-glucosamine + MurAc(oyl-L-Ala-D-gamma-Glu-L-Lys-D-Ala-D- Ala)-diphospho- undecaprenol → Uridine 5'-diphosphate (UDP) + Undecaprenyl-diphospho-N-acetylmuramoyl-(N- acetylglucosamine)-L- alanyl-gamma-D-glutamyl-L-lysyl-D-alanyl-D-alanine, GlcNAc-(1->4)-Mur2Ac(oyl-L-Ala-gamma-D-Glu-L- Lys-D-Ala-D-Ala)- diphosphoundecaprenol | cytoplasm | 2.4.1.227 | TTC0719 | -
UDP-N-acetyl-D-glucosamine:undecaprenyl-diphospho-N-acetylmuramoyl-L-alanyl-gamma- D-glutamyl-meso-2,6-diaminopimeloyl-D-alanyl-D-alanine 4-beta-N-acetylglucosaminlytransferase | UDP-N-acetyl-D-glucosamine + Undecaprenyl-diphospho-N-acetylmuramoyl-L-alanyl-D- glutamyl-meso-2,6-diaminopimeloyl-D-alanyl-D-alanine → Hydron + Uridine 5'-diphosphate (UDP) + Undecaprenyl-diphospho-N-acetylmuramoyl- (N-acetylglucosamine)-L- alanyl-D-glutamyl-meso-2,6-diaminopimeloyl-D-alanyl-D-alanine | cytoplasm | 2.4.1.227 | TTC0719 | -
UDP-N-acetylmuramoyl-L-alanyl-gamma-D-glutamyl-meso-2,6-diaminopimeloyl-D-alanyl-D- alanine:undecaprenyl-phosphate phospho-N-acetylmuramoyl-pentapeptide-transferase | UDP-N-acetylmuramoyl-L-alanyl-D-glutamyl-6- carboxy-L-lysyl-D-alanyl- D-alanine + Undecaprenyl phosphate → Uridine 5'-monophosphate (UMP) + Undecaprenyl-diphospho-N-acetylmuramoyl-L-alanyl-D- glutamyl-meso-2,6-diaminopimeloyl-D-alanyl-D-alanine | cytoplasm | 2.7.8.13 | TTC0716 | -
UDP-N-acetylmuramoyl-L-alanyl-D-glutamyl-L-lysine:alanyl-D-alanine ligase (ADP-forming) | Adenosine 5'-triphosphate (ATP) + D-Alanyl-D-alanine + UDP-N-acetylmuramoyl-L-alanyl-gamma-D-glutamyl-L-lysine → Adenosine 5'-diphosphate (ADP) + Orthophosphate + UDPMurAc(oyl-L-Ala-D-gamma-Glu-L-Lys-D-Ala-D-Ala) | cytoplasm | 6.3.2.10 | TTC0714 | -
UDPMurAc(oyl-L-Ala-D-gamma-Glu-L-Lys-D-Ala-D-Ala):undecaprenyl-phosphate phospho-N- acetylmuramoyl-pentapeptide-transferase | UDPMurAc(oyl-L-Ala-D-gamma-Glu-L-Lys-D-Ala-D-Ala) + Undecaprenyl phosphate → Uridine 5'-monophosphate (UMP) + MurAc(oyl-L-Ala-D-gamma-Glu-L-Lys-D-Ala-D- Ala)-diphospho- undecaprenol | cytoplasm | 2.7.8.13 | TTC0716 | -
UDP-N-acetylmuramoyl-L-alanyl-D-glutamate:(L)-meso-2,6-diaminoheptanedioate gamma- ligase (ADP-forming) | Adenosine 5'-triphosphate (ATP) + UDP-N-acetylmuramoyl-L-alanyl-D-glutamate + meso-2,6-Diaminoheptanedioate → Adenosine 5'-diphosphate (ADP) + Orthophosphate + Hydron + UDP-N-acetylmuramoyl-L-alanyl-D-gamma-glutamyl-meso-2,6- diaminopimelate | cytoplasm | 6.3.2.13 | TTC1904 | -
D-Glucosamine 1-phosphate 1,6-phosphomutase | D-Glucosamine 6-phosphate ⇌ alpha-D-Glucosamine 1-phosphate | cytoplasm | 5.4.2.10 | TTC0691 | -
Acetyl-CoA:D-glucosamine-1-phosphate N-acetyltransferase | Acetyl-CoA + alpha-D-Glucosamine 1-phosphate → Hydron + Coenzyme A (CoA) + N-Acetyl-alpha-D-glucosamine 1-phosphate | cytoplasm | 2.3.1.157 | TTC0017 | -
undecaprenyl-diphosphate phosphohydrolase | Water + di-trans,poly-cis-Undecaprenyl diphosphate → Orthophosphate + Hydron + Undecaprenyl phosphate | cytoplasm | 3.6.1.27 | TTC1814 | -

Subsystem: Cell Envelope Biosynthesis